A KEGG organism pathway
Organism: Tetragenococcus halophilus YJ1 (Prokaryotes > Bacteria > Bacilli > Tetragenococcus)
The steps and any description are KEGG's general ones. This genome's genes are matched to them by orthology.

Reaction sequence 1:
Step 1: beta-D-Glucose 6-phosphate <=> D-Glucono-1,5-lactone 6-phosphate. beta-D-Glucose 6-phosphate + NADP+ <=> D-Glucono-1,5-lactone 6-phosphate + NADPH + H+ (R02736, EC 1.1.1.363, 1.1.1.49). Catalysed by glucose-6-phosphate 1-dehydrogenase: GLW17_10080. Alternatively: beta-D-Glucose 6-phosphate + NAD+ <=> D-Glucono-1,5-lactone 6-phosphate + NADH + H+ (R10907, EC 1.1.1.363). Catalysed by glucose-6-phosphate 1-dehydrogenase: GLW17_10080.
Step 2: D-Glucono-1,5-lactone 6-phosphate <=> 6-Phospho-D-gluconate. D-Glucono-1,5-lactone 6-phosphate + H2O <=> 6-Phospho-D-gluconate (R02035, EC 3.1.1.31). Catalysed by 6-phosphogluconolactonase: GLW17_09025.
Step 3: 6-Phospho-D-gluconate <=> D-Ribulose 5-phosphate. 6-Phospho-D-gluconate + NADP+ <=> D-Ribulose 5-phosphate + CO2 + NADPH + H+ (R01528, EC 1.1.1.44). Catalysed by 6-phosphogluconate dehydrogenase: gnd (GLW17_04085), gndA (GLW17_10445). Alternatively: 6-Phospho-D-gluconate + NAD+ <=> D-Ribulose 5-phosphate + CO2 + NADH + H+ (R10221, EC 1.1.1.343). Catalysed by 6-phosphogluconate dehydrogenase: gnd, gndA.

Reaction sequence 2:
Step 1: Acetyl-CoA <=> Acetyl phosphate. Acetyl-CoA + Orthophosphate <=> CoA + Acetyl phosphate (R00230, EC 2.3.1.8). Catalysed by phosphate acetyltransferase: pta (GLW17_11600).
Step 2: Acetyl phosphate <=> Acetate. ATP + Acetate <=> ADP + Acetyl phosphate (R00315, EC 2.7.2.1). Catalysed by acetate kinase: GLW17_05780.

Reaction sequence 3 (genes listed for only part of it):
Step 1: beta-D-Glucose 6-phosphate <=> D-Glucono-1,5-lactone 6-phosphate. Reaction R02736 (GLW17_10080), as in step 1 of reaction sequence 1. Alternatively: Reaction R10907 (GLW17_10080), as in step 1 of reaction sequence 1.
Step 2: D-Glucono-1,5-lactone 6-phosphate <=> 6-Phospho-D-gluconate. Reaction R02035 (GLW17_09025), as in step 2 of reaction sequence 1.
Step 3: 6-Phospho-D-gluconate <=> D-Ribulose 5-phosphate. Reaction R01528 (gnd, gndA), as in step 3 of reaction sequence 1. Alternatively: Reaction R10221 (gnd, gndA), as in step 3 of reaction sequence 1.
Step 4: D-Ribulose 5-phosphate <=> D-Xylulose 5-phosphate (R01529, EC 5.1.3.1). Catalysed by ribulose-phosphate 3-epimerase: GLW17_04065, GLW17_07060.
Step 5: From the product of step 3: D-Ribulose 5-phosphate <=> D-Ribose 5-phosphate. D-Ribose 5-phosphate <=> D-Ribulose 5-phosphate (R01056, EC 5.3.1.6). Catalysed by ribose 5-phosphate isomerase A: rpiA (GLW17_08065).
Step 6: D-Ribose 5-phosphate + D-Xylulose 5-phosphate <=> Sedoheptulose 7-phosphate + D-Glyceraldehyde 3-phosphate. Sedoheptulose 7-phosphate + D-Glyceraldehyde 3-phosphate <=> D-Ribose 5-phosphate + D-Xylulose 5-phosphate (R01641, EC 2.2.1.1). Catalysed by transketolase: tkt (GLW17_00685), GLW17_03085, GLW17_03090, tkt (GLW17_11705).
Step 7: Sedoheptulose 7-phosphate + D-Glyceraldehyde 3-phosphate <=> D-Erythrose 4-phosphate + D-Fructose 6-phosphate. Reaction R08575. No gene is listed for this step.
Step 8: D-Erythrose 4-phosphate + D-Xylulose 5-phosphate <=> D-Fructose 6-phosphate + D-Glyceraldehyde 3-phosphate. D-Fructose 6-phosphate + D-Glyceraldehyde 3-phosphate <=> D-Erythrose 4-phosphate + D-Xylulose 5-phosphate (R01067, EC 2.2.1.1). Catalysed by transketolase: tkt, GLW17_03085, GLW17_03090.
Step 9: D-Fructose 6-phosphate <=> alpha-D-Glucose 6-phosphate. alpha-D-Glucose 6-phosphate <=> D-Fructose 6-phosphate (R13199, EC 5.3.1.9). Catalysed by glucose-6-phosphate isomerase: GLW17_10350.
Step 10: alpha-D-Glucose 6-phosphate <=> beta-D-Glucose 6-phosphate (R02739, EC 5.3.1.9). Catalysed by glucose-6-phosphate isomerase: GLW17_10350.

Reaction sequence 4 (genes listed for only part of it):
Step 1: CO2 + D-Ribulose 1,5-bisphosphate <=> 3-Phospho-D-glycerate. Reaction R00024. No gene is listed for this step.
Step 2: 3-Phospho-D-glycerate <=> 3-Phospho-D-glyceroyl phosphate. ATP + 3-Phospho-D-glycerate <=> ADP + 3-Phospho-D-glyceroyl phosphate (R01512, EC 2.7.2.3). Catalysed by phosphoglycerate kinase: pgk (GLW17_02855).
Step 3: 3-Phospho-D-glyceroyl phosphate <=> D-Glyceraldehyde 3-phosphate. D-Glyceraldehyde 3-phosphate + Orthophosphate + NAD+ <=> 3-Phospho-D-glyceroyl phosphate + NADH + H+ (R01061, EC 1.2.1.12). Catalysed by glyceraldehyde 3-phosphate dehydrogenase (phosphorylating): gap (GLW17_02860).
Step 4: D-Glyceraldehyde 3-phosphate <=> Glycerone phosphate (R01015, EC 5.3.1.1). Catalysed by triosephosphate isomerase (TIM): GLW17_02850, GLW17_03445.
Step 5: D-Glyceraldehyde 3-phosphate + Glycerone phosphate <=> D-Fructose 1,6-bisphosphate. D-Fructose 1,6-bisphosphate <=> Glycerone phosphate + D-Glyceraldehyde 3-phosphate (R01068, EC 4.1.2.13). Catalysed by fructose-bisphosphate aldolase, class II: GLW17_03435, GLW17_03490, GLW17_04165.
Step 6: D-Fructose 1,6-bisphosphate <=> D-Fructose 6-phosphate. D-Fructose 1,6-bisphosphate + H2O <=> D-Fructose 6-phosphate + Orthophosphate (R00762, EC 3.1.3.11). Catalysed by fructose-1,6-bisphosphatase III: GLW17_06770.
Step 7: D-Fructose 6-phosphate + D-Glyceraldehyde 3-phosphate <=> D-Erythrose 4-phosphate + D-Xylulose 5-phosphate. Reaction R01067 (tkt, GLW17_03085, GLW17_03090), as in step 8 of reaction sequence 3.
Step 8: D-Erythrose 4-phosphate + Glycerone phosphate <=> Sedoheptulose 1,7-bisphosphate. Sedoheptulose 1,7-bisphosphate <=> Glycerone phosphate + D-Erythrose 4-phosphate (R01829, EC 4.1.2.13). Catalysed by fructose-bisphosphate aldolase, class II: GLW17_03435, GLW17_03490, GLW17_04165.
Step 9: From the product of step 7: D-Erythrose 4-phosphate + D-Fructose 6-phosphate <=> Sedoheptulose 7-phosphate + D-Glyceraldehyde 3-phosphate. Reaction R08575. No gene is listed for this step.
Step 10: From the product of step 8: Sedoheptulose 1,7-bisphosphate <=> Sedoheptulose 7-phosphate. Reaction R01845. No gene is listed for this step.
Step 11: Sedoheptulose 7-phosphate + D-Glyceraldehyde 3-phosphate <=> D-Ribose 5-phosphate + D-Xylulose 5-phosphate. Reaction R01641 (tkt, GLW17_03085, GLW17_03090), as in step 6 of reaction sequence 3.
Step 12: D-Ribose 5-phosphate <=> D-Ribulose 5-phosphate. Reaction R01056 (rpiA), as in step 5 of reaction sequence 3.
Step 13: From the product of step 11: D-Xylulose 5-phosphate <=> D-Ribulose 5-phosphate. Reaction R01529 (GLW17_04065, GLW17_07060), as in step 4 of reaction sequence 3.
Step 14: D-Ribulose 5-phosphate <=> D-Ribulose 1,5-bisphosphate. Reaction R01523. No gene is listed for this step.

Reaction sequence 5 (genes listed for only part of it):
Step 1: L-Aspartate <=> 4-Phospho-L-aspartate. ATP + L-Aspartate <=> ADP + 4-Phospho-L-aspartate (R00480, EC 2.7.2.4). Catalysed by aspartate kinase: GLW17_03620.
Step 2: 4-Phospho-L-aspartate <=> L-Aspartate 4-semialdehyde. L-Aspartate 4-semialdehyde + Orthophosphate + NADP+ <=> 4-Phospho-L-aspartate + NADPH + H+ (R02291, EC 1.2.1.11). Catalysed by aspartate-semialdehyde dehydrogenase: GLW17_05420.
Step 3: L-Aspartate 4-semialdehyde <=> L-2,4-Diaminobutanoate. L-Glutamate + L-Aspartate 4-semialdehyde <=> 2-Oxoglutarate + L-2,4-Diaminobutanoate (R06977, EC 2.6.1.76). Catalysed by diaminobutyrate-2-oxoglutarate transaminase: GLW17_11405.
Step 4: L-2,4-Diaminobutanoate <=> N(gamma)-Acetyldiaminobutyrate. Reaction R06978. No gene is listed for this step.
Step 5: N(gamma)-Acetyldiaminobutyrate <=> Ectoine. Reaction R06979. No gene is listed for this step.

Further reactions:
- Acetyl-CoA <=> Malonyl-CoA. ATP + Acetyl-CoA + HCO3- <=> ADP + Orthophosphate + Malonyl-CoA (R00742, EC 6.4.1.2). Catalysed by acetyl-CoA carboxylase, biotin carboxylase subunit: GLW17_11145; acetyl-CoA carboxylase carboxyl transferase subunit alpha: GLW17_11155; acetyl-CoA carboxylase carboxyl transferase subunit beta: GLW17_11150; acetyl-CoA carboxylase biotin carboxyl carrier protein: accB (GLW17_11135).
- Propenoyl-CoA <=> Propanoyl-CoA. Propanoyl-CoA + NADP+ <=> Propenoyl-CoA + NADPH + H+ (R00919, EC 1.3.1.-). Catalysed by acrylyl-CoA reductase (NADPH): GLW17_03030.
- Fumarate <=> (S)-Malate. (S)-Malate <=> Fumarate + H2O (R01082, EC 4.2.1.2). Catalysed by fumarate hydratase, class II: GLW17_09125.
- Catechol <=> 2-Hydroxymuconate semialdehyde. Catechol + Oxygen <=> 2-Hydroxymuconate semialdehyde (R00816, EC 1.13.11.2). Catalysed by catechol 2,3-dioxygenase: GLW17_06150.
- 2-Hydroxy-2,4-pentadienoate <=> 4-Hydroxy-2-oxopentanoate. 2-Hydroxy-2,4-pentadienoate + H2O <=> 4-Hydroxy-2-oxopentanoate (R02601, EC 4.2.1.80). Catalysed by 2-keto-4-pentenoate hydratase: GLW17_09115.
- Acetaldehyde <=> Acetyl-CoA. Acetaldehyde + CoA + NAD+ <=> Acetyl-CoA + NADH + H+ (R00228, EC 1.2.1.10). Catalysed by acetaldehyde dehydrogenase / alcohol dehydrogenase: adhE (GLW17_04205).
- 4-Methylcatechol <=> 2-Hydroxy-5-methyl-cis,cis-muconic semialdehyde. 4-Methylcatechol + Oxygen <=> 2-Hydroxy-5-methyl-cis,cis-muconic semialdehyde (R05295, EC 1.13.11.2). Catalysed by catechol 2,3-dioxygenase: GLW17_06150.
- Acetyl-CoA <=> Pyruvate. 2 Reduced ferredoxin + Acetyl-CoA + CO2 + 2 H+ <=> 2 Oxidized ferredoxin + Pyruvate + CoA (R01196, EC 1.2.7.1). Catalysed by pyruvate-ferredoxin/flavodoxin oxidoreductase: nifJ (GLW17_09440).
- Acetyl-CoA <=> Pyruvate. Pyruvate + CoA + Oxidized flavodoxin <=> Acetyl-CoA + CO2 + Reduced flavodoxin (R10866, EC 1.2.8.1). Catalysed by pyruvate-ferredoxin/flavodoxin oxidoreductase: nifJ.
- Pyruvate <=> Phosphoenolpyruvate. ATP + Pyruvate + Orthophosphate <=> AMP + Phosphoenolpyruvate + Diphosphate (R00206, EC 2.7.9.1). Catalysed by pyruvate, orthophosphate dikinase: ppdK (GLW17_07630).
- Pyruvate <=> Oxaloacetate. ATP + Pyruvate + HCO3- <=> ADP + Orthophosphate + Oxaloacetate (R00344, EC 6.4.1.1). Catalysed by pyruvate carboxylase: GLW17_01520.
- (R)-3-Hydroxybutanoyl-CoA <=> Crotonoyl-CoA. (R)-3-Hydroxybutanoyl-CoA <=> Crotonoyl-CoA + H2O (R03027, EC 4.2.1.55). Catalysed by 3-hydroxybutyryl-CoA dehydratase: GLW17_01455.
- 2-Oxoglutarate <=> L-Glutamate. L-Glutamate + NADP+ + H2O <=> 2-Oxoglutarate + Ammonia + NADPH + H+ (R00248, EC 1.4.1.13, 1.4.1.4). Catalysed by glutamate dehydrogenase (NADP+): GLW17_10345; glutamate synthase (NADPH) small chain: gltA (GLW17_09435), gltD (GLW17_11415).
- 5-Oxopentanoate <=> Glutarate. 5-Oxopentanoate + NAD+ + H2O <=> Glutarate + NADH + H+ (R02401, EC 1.2.1.20). Catalysed by succinate-semialdehyde dehydrogenase / glutarate-semialdehyde dehydrogenase: GLW17_07335.
- Glycine <=> L-Serine. 5,10-Methylenetetrahydrofolate + Glycine + H2O <=> Tetrahydrofolate + L-Serine (R00945, EC 2.1.2.1). Catalysed by glycine hydroxymethyltransferase: GLW17_06065.
- Hydroxypyruvate <=> D-Glycerate. D-Glycerate + NAD+ <=> Hydroxypyruvate + NADH + H+ (R01388, EC 1.1.1.29). Catalysed by glycerate dehydrogenase: GLW17_01045.
- D-Glycerate <=> 2-Phospho-D-glycerate. D-Glycerate + ATP <=> 2-Phospho-D-glycerate + ADP (R08572, EC 2.7.1.165). Catalysed by glycerate 2-kinase: GLW17_11635.
- 2-Phospho-D-glycerate <=> Phosphoenolpyruvate. 2-Phospho-D-glycerate <=> Phosphoenolpyruvate + H2O (R00658, EC 4.2.1.11). Catalysed by enolase 1/2/3: GLW17_02845.
- Formate + Tetrahydrofolate <=> 10-Formyltetrahydrofolate. Tetrahydrofolate + Formate + ATP <=> ADP + Orthophosphate + 10-Formyltetrahydrofolate (R00943, EC 6.3.4.3). Catalysed by formate--tetrahydrofolate ligase: GLW17_00860.
- 10-Formyltetrahydrofolate <=> 5,10-Methenyltetrahydrofolate. 5,10-Methenyltetrahydrofolate + H2O <=> 10-Formyltetrahydrofolate + H+ (R01655, EC 3.5.4.9). Catalysed by methylenetetrahydrofolate dehydrogenase (NADP+) / methenyltetrahydrofolate cyclohydrolase: GLW17_09950.
- 5,10-Methenyltetrahydrofolate <=> 5,10-Methylenetetrahydrofolate. 5,10-Methylenetetrahydrofolate + NADP+ <=> 5,10-Methenyltetrahydrofolate + NADPH (R01220, EC 1.5.1.5). Catalysed by methylenetetrahydrofolate dehydrogenase (NADP+) / methenyltetrahydrofolate cyclohydrolase: GLW17_09950.
- Ascorbate <=> L-Ascorbate 6-phosphate. Protein N(pi)-phospho-L-histidine + Ascorbate <=> Protein histidine + L-Ascorbate 6-phosphate (R07671, EC 2.7.1.194). Catalysed by ascorbate PTS system EIIA or EIIAB component: GLW17_04620; ascorbate PTS system EIIB component: GLW17_04180, GLW17_11695; ascorbate PTS system EIIC component: GLW17_04175, GLW17_11700.
- D-Fructose 6-phosphate <=> D-Fructose 1,6-bisphosphate. ATP + D-Fructose 6-phosphate <=> ADP + D-Fructose 1,6-bisphosphate (R00756, EC 2.7.1.11). Catalysed by 6-phosphofructokinase 1: pfkA (GLW17_10400).
- Oxaloacetate <=> Phosphoenolpyruvate. ATP + Oxaloacetate <=> ADP + Phosphoenolpyruvate + CO2 (R00341, EC 4.1.1.49). Catalysed by phosphoenolpyruvate carboxykinase (ATP): GLW17_08735.
- Thiosulfate <=> Tetrathionate. 2 Thiosulfate + Decylubiquinone <=> Tetrathionate + Decylubiquinol (R07177, EC 1.8.5.2). Catalysed by thiosulfate dehydrogenase (quinone) large subunit: GLW17_09135.
- Acetaldehyde <=> Acetate. Acetaldehyde + NAD+ + H2O <=> Acetate + NADH + H+ (R00710, EC 1.2.1.3). Catalysed by aldehyde dehydrogenase (NAD+): GLW17_01075.
- Glycolate <=> Glyoxylate. Glycolate + NAD+ <=> Glyoxylate + NADH + H+ (R00717, EC 1.1.1.29). Catalysed by glycerate dehydrogenase: GLW17_01045.
- Pyruvate <=> Phosphoenolpyruvate. ATP + Pyruvate <=> ADP + Phosphoenolpyruvate (R00200, EC 2.7.1.40). Catalysed by pyruvate kinase: pyk (GLW17_10405).
- Pyruvate <=> Acetyl-CoA. Pyruvate + CoA + NAD+ <=> Acetyl-CoA + CO2 + NADH + H+ (R00209, EC 1.2.1.104). Catalysed by pyruvate dehydrogenase E1 component subunit alpha: pdhA (GLW17_01565); pyruvate dehydrogenase E1 component subunit beta: GLW17_01560; dihydrolipoyl dehydrogenase: lpdA (GLW17_01550); pyruvate dehydrogenase E2 component (dihydrolipoyllysine-residue acetyltransferase): GLW17_01555.
- Pyruvate <=> Acetyl-CoA. Acetyl-CoA + Formate <=> CoA + Pyruvate (R00212, EC 2.3.1.54). Catalysed by formate C-acetyltransferase: pflB (GLW17_01700).
- Succinate semialdehyde <=> Succinate. Succinate semialdehyde + NAD+ + H2O <=> Succinate + NADH + H+ (R00713, EC 1.2.1.16). Catalysed by succinate-semialdehyde dehydrogenase / glutarate-semialdehyde dehydrogenase: GLW17_07335.
- Succinate semialdehyde <=> Succinate. Succinate semialdehyde + NADP+ + H2O <=> Succinate + NADPH + H+ (R00714, EC 1.2.1.16, 1.2.1.79). Catalysed by succinate-semialdehyde dehydrogenase / glutarate-semialdehyde dehydrogenase: GLW17_07335.
- L-Glutamate <=> L-Glutamine. 2 L-Glutamate + NADP+ <=> L-Glutamine + 2-Oxoglutarate + NADPH + H+ (R00114, EC 1.4.1.13). Catalysed by glutamate synthase (NADPH) small chain: gltA, gltD.
- 2-Oxoglutarate <=> Succinyl-CoA. 2-Oxoglutarate + CoA + NAD+ <=> Succinyl-CoA + CO2 + NADH + H+ (R08549, EC 1.2.1.105). Catalysed by dihydrolipoyl dehydrogenase: lpdA.
- Isocitrate <=> 2-Oxoglutarate. Isocitrate + NAD+ <=> 2-Oxoglutarate + CO2 + NADH + H+ (R00709, EC 1.1.1.41). Catalysed by isocitrate dehydrogenase (NAD+): GLW17_07785.
- 3-Phospho-D-glycerate <=> 3-Phosphonooxypyruvate. 3-Phospho-D-glycerate + NAD+ <=> 3-Phosphonooxypyruvate + NADH + H+ (R01513, EC 1.1.1.95). Catalysed by D-3-phosphoglycerate dehydrogenase / 2-oxoglutarate reductase: GLW17_05445.
- D-Fructose 6-phosphate <=> D-Erythrose 4-phosphate. D-Fructose 6-phosphate + Orthophosphate <=> Acetyl phosphate + D-Erythrose 4-phosphate + H2O (R00761, EC 4.1.2.22). Catalysed by xylulose-5-phosphate/fructose-6-phosphate phosphoketolase: GLW17_05660.
- D-Ribose 5-phosphate <=> 5-Phospho-alpha-D-ribose 1-diphosphate. ATP + D-Ribose 5-phosphate <=> AMP + 5-Phospho-alpha-D-ribose 1-diphosphate (R01049, EC 2.7.6.1). Catalysed by ribose-phosphate pyrophosphokinase: GLW17_06580, prs (GLW17_08880).
- Glutaconyl-1-CoA <=> Crotonoyl-CoA. Glutaconyl-1-CoA <=> Crotonoyl-CoA + CO2 (R03028, EC 1.3.8.6, 7.2.4.5). Catalysed by carboxybiotin decarboxylase: GLW17_10185; glutaconyl-CoA/methylmalonyl-CoA decarboxylase subunit gamma: GLW17_10190.
- L-Serine <=> O-Acetyl-L-serine. L-Serine + Acetyl-CoA <=> O-Acetyl-L-serine + CoA (R00586, EC 2.3.1.30). Catalysed by serine O-acetyltransferase: GLW17_09250.
- Hydrogen sulfide + O-Acetyl-L-serine <=> Acetate + L-Cysteine. O-Acetyl-L-serine + Hydrogen sulfide <=> L-Cysteine + Acetate (R00897, EC 2.5.1.47). Catalysed by cysteine synthase: cysK (GLW17_09225).
- L-Serine <=> 5,10-Methylenetetrahydromethanopterin. L-Serine + 5,6,7,8-Tetrahydromethanopterin <=> 5,10-Methylenetetrahydromethanopterin + Glycine + H2O (R09099, EC 2.1.2.1). Catalysed by glycine hydroxymethyltransferase: GLW17_06065.
- 2-Phospho-D-glycerate <=> 3-Phospho-D-glycerate (R01518, EC 5.4.2.11). Catalysed by 2,3-bisphosphoglycerate-dependent phosphoglycerate mutase: gpmA (GLW17_08060).
- alpha-D-Glucose 6-phosphate <=> beta-D-Fructose 6-phosphate (R02740, EC 5.3.1.9). Catalysed by glucose-6-phosphate isomerase: GLW17_10350.
- 2,3-Dihydroxytoluene <=> 2-Hydroxy-6-keto-2,4-heptadienoate. 2,3-Dihydroxytoluene + Oxygen <=> 2-Hydroxy-6-keto-2,4-heptadienoate (R04089, EC 1.13.11.2). Catalysed by catechol 2,3-dioxygenase: GLW17_06150.
- D-Gluconic acid <=> 6-Phospho-D-gluconate. ATP + D-Gluconic acid <=> ADP + 6-Phospho-D-gluconate (R01737, EC 2.7.1.12). Catalysed by gluconokinase: gntK (GLW17_09155).
- L-Aspartate 4-semialdehyde <=> (2S,4S)-4-Hydroxy-2,3,4,5-tetrahydrodipicolinate. L-Aspartate 4-semialdehyde + Pyruvate <=> (2S,4S)-4-Hydroxy-2,3,4,5-tetrahydrodipicolinate + H2O (R10147, EC 4.3.3.7). Catalysed by 4-hydroxy-tetrahydrodipicolinate synthase: GLW17_09460.
- Ammonia <=> L-Glutamine. ATP + L-Glutamate + Ammonia <=> ADP + Orthophosphate + L-Glutamine (R00253, EC 6.3.1.2). Catalysed by glutamine synthetase: glnA (GLW17_03500), glnA (GLW17_08270).
- Acrylic acid <=> Acrylamide. Acrylic acid + Ammonia <=> Acrylamide + H2O (R05551, EC 3.5.1.4). Catalysed by amidase: GLW17_00260.
- 3'-Phosphoadenylyl sulfate <=> Adenylyl sulfate. 3'-Phosphoadenylyl sulfate + H2O <=> Adenylyl sulfate + Orthophosphate (R00508, EC 3.1.3.7). Catalysed by bifunctional oligoribonuclease and PAP phosphatase NrnA: GLW17_05295.
- Carbamoyl phosphate <=> Ammonia + CO2. ATP + Ammonia + HCO3- <=> ADP + Carbamoyl phosphate + H2O (R00150, EC 2.7.2.2). Catalysed by carbamate kinase: arcC (GLW17_07185), arcC (GLW17_09395).
- D-Glucose 1-phosphate <=> UDP-glucose. UTP + D-Glucose 1-phosphate <=> Diphosphate + UDP-glucose (R00289, EC 2.7.7.9). Catalysed by UTP--glucose-1-phosphate uridylyltransferase: galU (GLW17_02575), galU (GLW17_04225).
- UDP-glucose <=> UDP-glucuronate. UDP-glucose + H2O + 2 NAD+ <=> UDP-glucuronate + 2 NADH + 2 H+ (R00286, EC 1.1.1.22). Catalysed by UDPglucose 6-dehydrogenase: GLW17_04935, GLW17_04955, GLW17_05005.
- Ethanol <=> Acetaldehyde. Ethanol + NAD+ <=> Acetaldehyde + NADH + H+ (R00754, EC 1.1.1.1). Catalysed by acetaldehyde dehydrogenase / alcohol dehydrogenase: adhE.
- D-Fructose 1-phosphate <=> Glycerone phosphate. D-Fructose 1-phosphate <=> Glycerone phosphate + D-Glyceraldehyde (R02568, EC 4.1.2.13). Catalysed by fructose-bisphosphate aldolase, class II: GLW17_03435, GLW17_03490, GLW17_04165.
- alpha-D-Glucose <=> beta-D-Glucose (R01602, EC 5.1.3.3). Catalysed by aldose 1-epimerase: GLW17_04485.
- beta-D-Glucose <=> beta-D-Glucose 6-phosphate. ATP + beta-D-Glucose <=> ADP + beta-D-Glucose 6-phosphate (R01600, EC 2.7.1.2). Catalysed by glucokinase: GLW17_10875.
- alpha-D-Glucose <=> alpha-D-Glucose 6-phosphate. ATP + alpha-D-Glucose <=> ADP + alpha-D-Glucose 6-phosphate (R01786, EC 2.7.1.2). Catalysed by glucokinase: GLW17_10875.
- D-Glucose 1-phosphate <=> alpha-D-Glucose 6-phosphate (R00959, EC 5.4.2.2). Catalysed by phosphoglucomutase: GLW17_02490.
- Butanal <=> Butanoyl-CoA. Butanal + CoA + NAD+ <=> Butanoyl-CoA + NADH + H+ (R01172, EC 1.2.1.10). Catalysed by acetaldehyde dehydrogenase / alcohol dehydrogenase: adhE.
- Benzoyl phosphate <=> Benzoate. Benzoyl phosphate + H2O <=> Benzoate + Orthophosphate (R01421, EC 3.6.1.7). Catalysed by acylphosphatase: GLW17_02390.
- Pyridoxamine <=> Pyridoxal. Pyridoxamine + H2O + Oxygen <=> Pyridoxal + Ammonia + Hydrogen peroxide (R01710, EC 1.4.3.5). Catalysed by pyridoxamine 5'-phosphate oxidase: GLW17_08320.
- Pyridoxine <=> Pyridoxal. Pyridoxine + Oxygen <=> Pyridoxal + Hydrogen peroxide (R01711, EC 1.4.3.5). Catalysed by pyridoxamine 5'-phosphate oxidase: GLW17_08320.
- L-Homoserine <=> O-Phospho-L-homoserine. ATP + L-Homoserine <=> ADP + O-Phospho-L-homoserine (R01771, EC 2.7.1.39). Catalysed by homoserine kinase: GLW17_02475.
- O-Phospho-L-homoserine <=> L-Threonine. O-Phospho-L-homoserine + H2O <=> L-Threonine + Orthophosphate (R01466, EC 4.2.3.1). Catalysed by threonine synthase: GLW17_01355.
- L-Homoserine <=> L-Aspartate 4-semialdehyde. L-Homoserine + NAD+ <=> L-Aspartate 4-semialdehyde + NADH + H+ (R01773, EC 1.1.1.3). Catalysed by homoserine dehydrogenase: GLW17_02480.
- L-Homoserine <=> L-Aspartate 4-semialdehyde. L-Homoserine + NADP+ <=> L-Aspartate 4-semialdehyde + NADPH + H+ (R01775, EC 1.1.1.3). Catalysed by homoserine dehydrogenase: GLW17_02480.
- L-Rhamnulose 1-phosphate <=> (S)-Lactaldehyde + Glycerone phosphate. L-Rhamnulose 1-phosphate <=> Glycerone phosphate + (S)-Lactaldehyde (R02263, EC 4.1.2.19). Catalysed by rhamnulose-1-phosphate aldolase: rhaD (GLW17_04135).
- (S)-Lactate <=> Pyruvate. (S)-Lactate + NAD+ <=> Pyruvate + NADH + H+ (R00703, EC 1.1.1.27). Catalysed by L-lactate dehydrogenase: GLW17_07360, GLW17_07615, GLW17_09110.
- N-Succinyl-LL-2,6-diaminoheptanedioate <=> LL-2,6-Diaminoheptanedioate. N-Succinyl-LL-2,6-diaminoheptanedioate + H2O <=> Succinate + LL-2,6-Diaminoheptanedioate (R02734, EC 3.5.1.18). Catalysed by succinyl-diaminopimelate desuccinylase: GLW17_00050, GLW17_00210.
- LL-2,6-Diaminoheptanedioate <=> meso-2,6-Diaminoheptanedioate (R02735, EC 5.1.1.7). Catalysed by diaminopimelate epimerase: GLW17_09475.
- meso-2,6-Diaminoheptanedioate <=> L-Lysine. meso-2,6-Diaminoheptanedioate <=> L-Lysine + CO2 (R00451, EC 4.1.1.20). Catalysed by diaminopimelate decarboxylase: lysA (GLW17_09470).
- D-Fructose <=> D-Fructose 1-phosphate. Protein N(pi)-phospho-L-histidine + D-Fructose <=> Protein histidine + D-Fructose 1-phosphate (R03232, EC 2.7.1.202). Catalysed by fructose PTS system EIIA component: GLW17_09300; fructose PTS system EIIB component: GLW17_09295, GLW17_11755; fructose PTS system EIIBC or EIIC component: GLW17_01295, GLW17_09305, GLW17_11760.
- 2-Carboxy-2,5-dihydro-5-oxofuran-2-acetate <=> 2-Oxo-2,3-dihydrofuran-5-acetate. 2-Carboxy-2,5-dihydro-5-oxofuran-2-acetate <=> 2-Oxo-2,3-dihydrofuran-5-acetate + CO2 (R03470, EC 4.1.1.44). Catalysed by 4-carboxymuconolactone decarboxylase: GLW17_11455.
- D-Allulose 6-phosphate <=> D-Fructose 6-phosphate (R09031, EC 5.1.3.-). Catalysed by D-allulose-6-phosphate 3-epimerase: GLW17_09310.
- O-Phospho-L-serine <=> 3-Phosphonooxypyruvate. O-Phospho-L-serine + 2-Oxoglutarate <=> 3-Phosphonooxypyruvate + L-Glutamate (R04173, EC 2.6.1.52). Catalysed by phosphoserine aminotransferase: serC (GLW17_05450).
- 2,3,4,5-Tetrahydrodipicolinate <=> (2S,4S)-4-Hydroxy-2,3,4,5-tetrahydrodipicolinate. 2,3,4,5-Tetrahydrodipicolinate + NAD+ + H2O <=> (2S,4S)-4-Hydroxy-2,3,4,5-tetrahydrodipicolinate + NADH + H+ (R04198, EC 1.17.1.8). Catalysed by 4-hydroxy-tetrahydrodipicolinate reductase: GLW17_09455.
- 2,3,4,5-Tetrahydrodipicolinate <=> (2S,4S)-4-Hydroxy-2,3,4,5-tetrahydrodipicolinate. 2,3,4,5-Tetrahydrodipicolinate + NADP+ + H2O <=> (2S,4S)-4-Hydroxy-2,3,4,5-tetrahydrodipicolinate + NADPH + H+ (R04199, EC 1.17.1.8). Catalysed by 4-hydroxy-tetrahydrodipicolinate reductase: GLW17_09455.
- 2,3,4,5-Tetrahydrodipicolinate <=> N-Succinyl-2-L-amino-6-oxoheptanedioate. Succinyl-CoA + 2,3,4,5-Tetrahydrodipicolinate + H2O <=> CoA + N-Succinyl-2-L-amino-6-oxoheptanedioate (R04365, EC 2.3.1.117). Catalysed by 2,3,4,5-tetrahydropyridine-2,6-dicarboxylate N-succinyltransferase: dapD (GLW17_09450).
- 3-Sulfocatechol <=> 2-Hydroxymuconate. 3-Sulfocatechol + Oxygen + H2O <=> 2-Hydroxymuconate + Sulfite (R07795, EC 1.13.11.2). Catalysed by catechol 2,3-dioxygenase: GLW17_06150.
- Chloroacetaldehyde <=> Chloroacetic acid. Chloroacetaldehyde + NAD+ + H2O <=> Chloroacetic acid + NADH + H+ (R05286, EC 1.2.1.3). Catalysed by aldehyde dehydrogenase (NAD+): GLW17_01075.
- trans-3-Chloro-2-propene-1-ol <=> trans-3-Chloroallyl aldehyde. trans-3-Chloro-2-propene-1-ol + NAD+ <=> trans-3-Chloroallyl aldehyde + NADH + H+ (R05233, EC 1.1.1.1). Catalysed by acetaldehyde dehydrogenase / alcohol dehydrogenase: adhE.
- trans-3-Chloroallyl aldehyde <=> trans-3-Chloroacrylic acid. trans-3-Chloroallyl aldehyde + H2O <=> trans-3-Chloroacrylic acid + 2 H+ (R05237, EC 1.2.1.3). Catalysed by aldehyde dehydrogenase (NAD+): GLW17_01075.
- cis-3-Chloro-2-propene-1-ol <=> cis-3-Chloroallyl aldehyde. cis-3-Chloro-2-propene-1-ol + NAD+ <=> cis-3-Chloroallyl aldehyde + NADH + H+ (R05234, EC 1.1.1.1). Catalysed by acetaldehyde dehydrogenase / alcohol dehydrogenase: adhE.
- cis-3-Chloroallyl aldehyde <=> cis-3-Chloroacrylic acid. cis-3-Chloroallyl aldehyde + H2O <=> cis-3-Chloroacrylic acid + 2 H+ (R05238, EC 1.2.1.3). Catalysed by aldehyde dehydrogenase (NAD+): GLW17_01075.
- 3-Vinylcatechol <=> 2-Hydroxy-6-oxoocta-2,4,7-trienoate. 3-Vinylcatechol + Oxygen <=> 2-Hydroxy-6-oxoocta-2,4,7-trienoate (R05404, EC 1.13.11.2). Catalysed by catechol 2,3-dioxygenase: GLW17_06150.
- 4-Chlorocatechol <=> 5-Chloro-2-hydroxymuconic semialdehyde. 4-Chlorocatechol + Oxygen <=> 5-Chloro-2-hydroxymuconic semialdehyde (R05406, EC 1.13.11.2). Catalysed by catechol 2,3-dioxygenase: GLW17_06150.
- 1-Hydroxymethylnaphthalene <=> 1-Naphthaldehyde. 1-Hydroxymethylnaphthalene + NAD+ <=> 1-Naphthaldehyde + NADH + H+ (R06917, EC 1.1.1.1). Catalysed by acetaldehyde dehydrogenase / alcohol dehydrogenase: adhE.
- (2-Naphthyl)methanol <=> 2-Naphthaldehyde. (2-Naphthyl)methanol + NAD+ <=> 2-Naphthaldehyde + NADH + H+ (R06927, EC 1.1.1.1). Catalysed by acetaldehyde dehydrogenase / alcohol dehydrogenase: adhE.
- 2-Phenylacetamide <=> Phenylacetic acid. 2-Phenylacetamide + H2O <=> Phenylacetic acid + Ammonia (R02540, EC 3.5.1.4). Catalysed by amidase: GLW17_00260.
- Benzamide <=> Benzoate. Benzamide + H2O <=> Benzoate + Ammonia (R05590, EC 3.5.1.4). Catalysed by amidase: GLW17_00260.

This pathway is Microbial metabolism in diverse environments - Tetragenococcus halophilus YJ1.
KEGG pathway tey01120
Class: Pathway map

Modules complete in this genome:
- Pentose phosphate pathway, oxidative phase, glucose-6P => ribulose-5P (M00006)
- Phosphate acetyltransferase-acetate kinase pathway, acetyl-CoA => acetate (M00579)
